Reactions with no subsystem in an organism or community that the file does not name (part 105 of 106)
Subsystem of modelKMX_Inulinase (edkerk/pcSecYeastSpecies), a genome-scale metabolic model of an organism or community that the file does not name. It holds 17131 reactions and 738 genes.

17082. r_KLMA_70039_peptide_translation
   337 ATP + 674 H2O + 337 GTP + 14 Val-tRNA(Val) + 5 Ile-tRNA(Ile) + 16 Leu-tRNA(Leu) + 3 Met-tRNA(Met) + 2 Cys-tRNA(Cys) + 5 His-tRNA(His) + 9 Tyr-tRNA(Tyr) + 12 Ala-tRNA(Ala) + 6 Asn-tRNA(Asn) + 13 Gln-tRNA(Gln) + 7 Gly-tRNA(Gly) + 18 Lys-tRNA(Lys) + 2 Phe-tRNA(Phe) + 5 Pro-tRNA(Pro) + 8 Ser-tRNA(Ser) + 12 Thr-tRNA(Thr) + 8 Asp-tRNA(Asp) + 8 s_0428 + 15 s_0748 → 674 H+ + 337 ADP + 674 phosphate + 337 GDP + 14 tRNA(Val), cytoplasmic + 5 tRNA(Ile), cytoplasmic + 16 tRNA(Leu), cytoplasmic + 3 tRNA(Met), cytoplasmic + 2 tRNA(Cys), cytoplasmic + 5 tRNA(His), cytoplasmic + 9 tRNA(Tyr), cytoplasmic + 12 tRNA(Ala), cytoplasmic + 6 tRNA(Asn), cytoplasmic + 13 tRNA(Gln), cytoplasmic + 7 tRNA(Gly), cytoplasmic + 18 tRNA(Lys), cytoplasmic + 2 tRNA(Phe), cytoplasmic + 5 tRNA(Pro), cytoplasmic + 8 tRNA(Ser), cytoplasmic + 12 tRNA(Thr), cytoplasmic + 8 tRNA(Asp), cytoplasmic + 8 s_1583 + 15 s_1591 + KLMA 70039 peptide  (cytoplasm)

17083. r_KLMA_70047_peptide_translation
   291 ATP + 582 H2O + 291 GTP + 5 Val-tRNA(Val) + 6 Ile-tRNA(Ile) + 12 Leu-tRNA(Leu) + 3 Met-tRNA(Met) + 3 His-tRNA(His) + 4 Tyr-tRNA(Tyr) + 8 Ala-tRNA(Ala) + 4 Asn-tRNA(Asn) + 9 Gln-tRNA(Gln) + 5 Gly-tRNA(Gly) + 35 Lys-tRNA(Lys) + 2 Phe-tRNA(Phe) + 4 Pro-tRNA(Pro) + 2 Ser-tRNA(Ser) + 6 Thr-tRNA(Thr) + 6 Asp-tRNA(Asp) + 13 s_0428 + 18 s_0748 → 582 H+ + 291 ADP + 582 phosphate + 291 GDP + 5 tRNA(Val), cytoplasmic + 6 tRNA(Ile), cytoplasmic + 12 tRNA(Leu), cytoplasmic + 3 tRNA(Met), cytoplasmic + 3 tRNA(His), cytoplasmic + 4 tRNA(Tyr), cytoplasmic + 8 tRNA(Ala), cytoplasmic + 4 tRNA(Asn), cytoplasmic + 9 tRNA(Gln), cytoplasmic + 5 tRNA(Gly), cytoplasmic + 35 tRNA(Lys), cytoplasmic + 2 tRNA(Phe), cytoplasmic + 4 tRNA(Pro), cytoplasmic + 2 tRNA(Ser), cytoplasmic + 6 tRNA(Thr), cytoplasmic + 6 tRNA(Asp), cytoplasmic + 13 s_1583 + 18 s_1591 + KLMA 70047 peptide  (cytoplasm)

17084. r_KLMA_70068_peptide_translation
   151 ATP + 302 H2O + 151 GTP + 2 Val-tRNA(Val) + 7 Ile-tRNA(Ile) + 4 Leu-tRNA(Leu) + Trp-tRNA(Trp) + 4 Met-tRNA(Met) + Cys-tRNA(Cys) + 3 His-tRNA(His) + 4 Tyr-tRNA(Tyr) + 2 Ala-tRNA(Ala) + 4 Asn-tRNA(Asn) + 2 Gln-tRNA(Gln) + 7 Gly-tRNA(Gly) + 6 Lys-tRNA(Lys) + 5 Phe-tRNA(Phe) + Pro-tRNA(Pro) + 8 Ser-tRNA(Ser) + 3 Asp-tRNA(Asp) + 9 s_0428 + 2 s_0748 → 302 H+ + 151 ADP + 302 phosphate + 151 GDP + 2 tRNA(Val), cytoplasmic + 7 tRNA(Ile), cytoplasmic + 4 tRNA(Leu), cytoplasmic + tRNA(Trp), cytoplasmic + 4 tRNA(Met), cytoplasmic + tRNA(Cys), cytoplasmic + 3 tRNA(His), cytoplasmic + 4 tRNA(Tyr), cytoplasmic + 2 tRNA(Ala), cytoplasmic + 4 tRNA(Asn), cytoplasmic + 2 tRNA(Gln), cytoplasmic + 7 tRNA(Gly), cytoplasmic + 6 tRNA(Lys), cytoplasmic + 5 tRNA(Phe), cytoplasmic + tRNA(Pro), cytoplasmic + 8 tRNA(Ser), cytoplasmic + 3 tRNA(Asp), cytoplasmic + 9 s_1583 + 2 s_1591 + KLMA 70068 peptide  (cytoplasm)

17085. r_KLMA_70070_peptide_translation
   811 ATP + 1622 H2O + 811 GTP + 16 Val-tRNA(Val) + 20 Ile-tRNA(Ile) + 37 Leu-tRNA(Leu) + Trp-tRNA(Trp) + 12 Met-tRNA(Met) + 8 Cys-tRNA(Cys) + 15 His-tRNA(His) + 15 Tyr-tRNA(Tyr) + 21 Ala-tRNA(Ala) + 21 Asn-tRNA(Asn) + 18 Gln-tRNA(Gln) + 13 Gly-tRNA(Gly) + 25 Lys-tRNA(Lys) + 13 Phe-tRNA(Phe) + 13 Pro-tRNA(Pro) + 47 Ser-tRNA(Ser) + 17 Thr-tRNA(Thr) + 31 Asp-tRNA(Asp) + 31 s_0428 + 31 s_0748 → 1622 H+ + 811 ADP + 1622 phosphate + 811 GDP + 16 tRNA(Val), cytoplasmic + 20 tRNA(Ile), cytoplasmic + 37 tRNA(Leu), cytoplasmic + tRNA(Trp), cytoplasmic + 12 tRNA(Met), cytoplasmic + 8 tRNA(Cys), cytoplasmic + 15 tRNA(His), cytoplasmic + 15 tRNA(Tyr), cytoplasmic + 21 tRNA(Ala), cytoplasmic + 21 tRNA(Asn), cytoplasmic + 18 tRNA(Gln), cytoplasmic + 13 tRNA(Gly), cytoplasmic + 25 tRNA(Lys), cytoplasmic + 13 tRNA(Phe), cytoplasmic + 13 tRNA(Pro), cytoplasmic + 47 tRNA(Ser), cytoplasmic + 17 tRNA(Thr), cytoplasmic + 31 tRNA(Asp), cytoplasmic + 31 s_1583 + 31 s_1591 + KLMA 70070 peptide  (cytoplasm)

17086. r_KLMA_70092_peptide_translation
   483 ATP + 966 H2O + 483 GTP + 14 Val-tRNA(Val) + 15 Ile-tRNA(Ile) + 16 Leu-tRNA(Leu) + Trp-tRNA(Trp) + 4 Met-tRNA(Met) + 2 Cys-tRNA(Cys) + 7 His-tRNA(His) + 14 Tyr-tRNA(Tyr) + 19 Ala-tRNA(Ala) + 15 Asn-tRNA(Asn) + 7 Gln-tRNA(Gln) + 19 Gly-tRNA(Gly) + 17 Lys-tRNA(Lys) + 12 Phe-tRNA(Phe) + 7 Pro-tRNA(Pro) + 16 Ser-tRNA(Ser) + 11 Thr-tRNA(Thr) + 17 Asp-tRNA(Asp) + 12 s_0428 + 16 s_0748 → 966 H+ + 483 ADP + 966 phosphate + 483 GDP + 14 tRNA(Val), cytoplasmic + 15 tRNA(Ile), cytoplasmic + 16 tRNA(Leu), cytoplasmic + tRNA(Trp), cytoplasmic + 4 tRNA(Met), cytoplasmic + 2 tRNA(Cys), cytoplasmic + 7 tRNA(His), cytoplasmic + 14 tRNA(Tyr), cytoplasmic + 19 tRNA(Ala), cytoplasmic + 15 tRNA(Asn), cytoplasmic + 7 tRNA(Gln), cytoplasmic + 19 tRNA(Gly), cytoplasmic + 17 tRNA(Lys), cytoplasmic + 12 tRNA(Phe), cytoplasmic + 7 tRNA(Pro), cytoplasmic + 16 tRNA(Ser), cytoplasmic + 11 tRNA(Thr), cytoplasmic + 17 tRNA(Asp), cytoplasmic + 12 s_1583 + 16 s_1591 + KLMA 70092 peptide  (cytoplasm)

17087. r_KLMA_70149_peptide_translation
   263 ATP + 526 H2O + 263 GTP + 11 Val-tRNA(Val) + 8 Ile-tRNA(Ile) + 8 Leu-tRNA(Leu) + Trp-tRNA(Trp) + 4 Met-tRNA(Met) + 7 His-tRNA(His) + 2 Tyr-tRNA(Tyr) + 11 Ala-tRNA(Ala) + 8 Asn-tRNA(Asn) + Gln-tRNA(Gln) + 7 Gly-tRNA(Gly) + 19 Lys-tRNA(Lys) + 4 Phe-tRNA(Phe) + 4 Pro-tRNA(Pro) + 10 Ser-tRNA(Ser) + 6 Thr-tRNA(Thr) + 4 Asp-tRNA(Asp) + 11 s_0428 + 5 s_0748 → 526 H+ + 263 ADP + 526 phosphate + 263 GDP + 11 tRNA(Val), cytoplasmic + 8 tRNA(Ile), cytoplasmic + 8 tRNA(Leu), cytoplasmic + tRNA(Trp), cytoplasmic + 4 tRNA(Met), cytoplasmic + 7 tRNA(His), cytoplasmic + 2 tRNA(Tyr), cytoplasmic + 11 tRNA(Ala), cytoplasmic + 8 tRNA(Asn), cytoplasmic + tRNA(Gln), cytoplasmic + 7 tRNA(Gly), cytoplasmic + 19 tRNA(Lys), cytoplasmic + 4 tRNA(Phe), cytoplasmic + 4 tRNA(Pro), cytoplasmic + 10 tRNA(Ser), cytoplasmic + 6 tRNA(Thr), cytoplasmic + 4 tRNA(Asp), cytoplasmic + 11 s_1583 + 5 s_1591 + KLMA 70149 peptide  (cytoplasm)

17088. r_KLMA_70155_peptide_translation
   277 ATP + 554 H2O + 277 GTP + 13 Val-tRNA(Val) + 6 Ile-tRNA(Ile) + 9 Leu-tRNA(Leu) + 2 Trp-tRNA(Trp) + 8 Met-tRNA(Met) + 2 Cys-tRNA(Cys) + 3 Tyr-tRNA(Tyr) + 15 Ala-tRNA(Ala) + 8 Asn-tRNA(Asn) + 2 Gln-tRNA(Gln) + 17 Gly-tRNA(Gly) + 12 Lys-tRNA(Lys) + 2 Phe-tRNA(Phe) + 7 Pro-tRNA(Pro) + 10 Ser-tRNA(Ser) + 4 Thr-tRNA(Thr) + 5 Asp-tRNA(Asp) + 9 s_0428 + 4 s_0748 → 554 H+ + 277 ADP + 554 phosphate + 277 GDP + 13 tRNA(Val), cytoplasmic + 6 tRNA(Ile), cytoplasmic + 9 tRNA(Leu), cytoplasmic + 2 tRNA(Trp), cytoplasmic + 8 tRNA(Met), cytoplasmic + 2 tRNA(Cys), cytoplasmic + 3 tRNA(Tyr), cytoplasmic + 15 tRNA(Ala), cytoplasmic + 8 tRNA(Asn), cytoplasmic + 2 tRNA(Gln), cytoplasmic + 17 tRNA(Gly), cytoplasmic + 12 tRNA(Lys), cytoplasmic + 2 tRNA(Phe), cytoplasmic + 7 tRNA(Pro), cytoplasmic + 10 tRNA(Ser), cytoplasmic + 4 tRNA(Thr), cytoplasmic + 5 tRNA(Asp), cytoplasmic + 9 s_1583 + 4 s_1591 + KLMA 70155 peptide  (cytoplasm)

17089. r_KLMA_70190_peptide_translation
   253 ATP + 506 H2O + 253 GTP + 13 Val-tRNA(Val) + 5 Ile-tRNA(Ile) + 5 Leu-tRNA(Leu) + 2 Met-tRNA(Met) + Cys-tRNA(Cys) + His-tRNA(His) + 3 Tyr-tRNA(Tyr) + 13 Ala-tRNA(Ala) + 4 Asn-tRNA(Asn) + 6 Gln-tRNA(Gln) + 7 Gly-tRNA(Gly) + 22 Lys-tRNA(Lys) + 2 Phe-tRNA(Phe) + 5 Pro-tRNA(Pro) + 8 Ser-tRNA(Ser) + 8 Thr-tRNA(Thr) + 3 Asp-tRNA(Asp) + 13 s_0428 + 5 s_0748 → 506 H+ + 253 ADP + 506 phosphate + 253 GDP + 13 tRNA(Val), cytoplasmic + 5 tRNA(Ile), cytoplasmic + 5 tRNA(Leu), cytoplasmic + 2 tRNA(Met), cytoplasmic + tRNA(Cys), cytoplasmic + tRNA(His), cytoplasmic + 3 tRNA(Tyr), cytoplasmic + 13 tRNA(Ala), cytoplasmic + 4 tRNA(Asn), cytoplasmic + 6 tRNA(Gln), cytoplasmic + 7 tRNA(Gly), cytoplasmic + 22 tRNA(Lys), cytoplasmic + 2 tRNA(Phe), cytoplasmic + 5 tRNA(Pro), cytoplasmic + 8 tRNA(Ser), cytoplasmic + 8 tRNA(Thr), cytoplasmic + 3 tRNA(Asp), cytoplasmic + 13 s_1583 + 5 s_1591 + KLMA 70190 peptide  (cytoplasm)

17090. r_KLMA_70197_peptide_translation
   1033 ATP + 2066 H2O + 1033 GTP + 36 Val-tRNA(Val) + 24 Ile-tRNA(Ile) + 46 Leu-tRNA(Leu) + 16 Trp-tRNA(Trp) + 11 Met-tRNA(Met) + 13 Cys-tRNA(Cys) + 17 His-tRNA(His) + 11 Tyr-tRNA(Tyr) + 29 Ala-tRNA(Ala) + 21 Asn-tRNA(Asn) + 14 Gln-tRNA(Gln) + 37 Gly-tRNA(Gly) + 41 Lys-tRNA(Lys) + 12 Phe-tRNA(Phe) + 22 Pro-tRNA(Pro) + 46 Ser-tRNA(Ser) + 38 Thr-tRNA(Thr) + 34 Asp-tRNA(Asp) + 25 s_0428 + 23 s_0748 → 2066 H+ + 1033 ADP + 2066 phosphate + 1033 GDP + 36 tRNA(Val), cytoplasmic + 24 tRNA(Ile), cytoplasmic + 46 tRNA(Leu), cytoplasmic + 16 tRNA(Trp), cytoplasmic + 11 tRNA(Met), cytoplasmic + 13 tRNA(Cys), cytoplasmic + 17 tRNA(His), cytoplasmic + 11 tRNA(Tyr), cytoplasmic + 29 tRNA(Ala), cytoplasmic + 21 tRNA(Asn), cytoplasmic + 14 tRNA(Gln), cytoplasmic + 37 tRNA(Gly), cytoplasmic + 41 tRNA(Lys), cytoplasmic + 12 tRNA(Phe), cytoplasmic + 22 tRNA(Pro), cytoplasmic + 46 tRNA(Ser), cytoplasmic + 38 tRNA(Thr), cytoplasmic + 34 tRNA(Asp), cytoplasmic + 25 s_1583 + 23 s_1591 + KLMA 70197 peptide  (cytoplasm)

17091. r_KLMA_70234_peptide_translation
   885 ATP + 1770 H2O + 885 GTP + 29 Val-tRNA(Val) + 39 Ile-tRNA(Ile) + 59 Leu-tRNA(Leu) + 5 Trp-tRNA(Trp) + 8 Met-tRNA(Met) + Cys-tRNA(Cys) + 10 His-tRNA(His) + 19 Tyr-tRNA(Tyr) + 23 Ala-tRNA(Ala) + 21 Asn-tRNA(Asn) + 20 Gln-tRNA(Gln) + 10 Gly-tRNA(Gly) + 47 Lys-tRNA(Lys) + 9 Phe-tRNA(Phe) + 8 Pro-tRNA(Pro) + 30 Ser-tRNA(Ser) + 18 Thr-tRNA(Thr) + 28 Asp-tRNA(Asp) + 16 s_0428 + 42 s_0748 → 1770 H+ + 885 ADP + 1770 phosphate + 885 GDP + 29 tRNA(Val), cytoplasmic + 39 tRNA(Ile), cytoplasmic + 59 tRNA(Leu), cytoplasmic + 5 tRNA(Trp), cytoplasmic + 8 tRNA(Met), cytoplasmic + tRNA(Cys), cytoplasmic + 10 tRNA(His), cytoplasmic + 19 tRNA(Tyr), cytoplasmic + 23 tRNA(Ala), cytoplasmic + 21 tRNA(Asn), cytoplasmic + 20 tRNA(Gln), cytoplasmic + 10 tRNA(Gly), cytoplasmic + 47 tRNA(Lys), cytoplasmic + 9 tRNA(Phe), cytoplasmic + 8 tRNA(Pro), cytoplasmic + 30 tRNA(Ser), cytoplasmic + 18 tRNA(Thr), cytoplasmic + 28 tRNA(Asp), cytoplasmic + 16 s_1583 + 42 s_1591 + KLMA 70234 peptide  (cytoplasm)

17092. r_KLMA_70235_peptide_translation
   1659 ATP + 3318 H2O + 1659 GTP + 35 Val-tRNA(Val) + 49 Ile-tRNA(Ile) + 79 Leu-tRNA(Leu) + 4 Trp-tRNA(Trp) + 15 Met-tRNA(Met) + 4 Cys-tRNA(Cys) + 14 His-tRNA(His) + 20 Tyr-tRNA(Tyr) + 47 Ala-tRNA(Ala) + 38 Asn-tRNA(Asn) + 41 Gln-tRNA(Gln) + 35 Gly-tRNA(Gly) + 99 Lys-tRNA(Lys) + 36 Phe-tRNA(Phe) + 31 Pro-tRNA(Pro) + 58 Ser-tRNA(Ser) + 33 Thr-tRNA(Thr) + 57 Asp-tRNA(Asp) + 44 s_0428 + 90 s_0748 → 3318 H+ + 1659 ADP + 3318 phosphate + 1659 GDP + 35 tRNA(Val), cytoplasmic + 49 tRNA(Ile), cytoplasmic + 79 tRNA(Leu), cytoplasmic + 4 tRNA(Trp), cytoplasmic + 15 tRNA(Met), cytoplasmic + 4 tRNA(Cys), cytoplasmic + 14 tRNA(His), cytoplasmic + 20 tRNA(Tyr), cytoplasmic + 47 tRNA(Ala), cytoplasmic + 38 tRNA(Asn), cytoplasmic + 41 tRNA(Gln), cytoplasmic + 35 tRNA(Gly), cytoplasmic + 99 tRNA(Lys), cytoplasmic + 36 tRNA(Phe), cytoplasmic + 31 tRNA(Pro), cytoplasmic + 58 tRNA(Ser), cytoplasmic + 33 tRNA(Thr), cytoplasmic + 57 tRNA(Asp), cytoplasmic + 44 s_1583 + 90 s_1591 + KLMA 70235 peptide  (cytoplasm)

17093. r_KLMA_70238_peptide_translation
   1221 ATP + 2442 H2O + 1221 GTP + 27 Val-tRNA(Val) + 22 Ile-tRNA(Ile) + 43 Leu-tRNA(Leu) + 3 Trp-tRNA(Trp) + 12 Met-tRNA(Met) + 2 Cys-tRNA(Cys) + 5 His-tRNA(His) + 19 Tyr-tRNA(Tyr) + 37 Ala-tRNA(Ala) + 30 Asn-tRNA(Asn) + 24 Gln-tRNA(Gln) + 27 Gly-tRNA(Gly) + 72 Lys-tRNA(Lys) + 16 Phe-tRNA(Phe) + 10 Pro-tRNA(Pro) + 43 Ser-tRNA(Ser) + 22 Thr-tRNA(Thr) + 64 Asp-tRNA(Asp) + 29 s_0428 + 103 s_0748 → 2442 H+ + 1221 ADP + 2442 phosphate + 1221 GDP + 27 tRNA(Val), cytoplasmic + 22 tRNA(Ile), cytoplasmic + 43 tRNA(Leu), cytoplasmic + 3 tRNA(Trp), cytoplasmic + 12 tRNA(Met), cytoplasmic + 2 tRNA(Cys), cytoplasmic + 5 tRNA(His), cytoplasmic + 19 tRNA(Tyr), cytoplasmic + 37 tRNA(Ala), cytoplasmic + 30 tRNA(Asn), cytoplasmic + 24 tRNA(Gln), cytoplasmic + 27 tRNA(Gly), cytoplasmic + 72 tRNA(Lys), cytoplasmic + 16 tRNA(Phe), cytoplasmic + 10 tRNA(Pro), cytoplasmic + 43 tRNA(Ser), cytoplasmic + 22 tRNA(Thr), cytoplasmic + 64 tRNA(Asp), cytoplasmic + 29 s_1583 + 103 s_1591 + KLMA 70238 peptide  (cytoplasm)

17094. r_KLMA_70282_peptide_translation
   1047 ATP + 2094 H2O + 1047 GTP + 23 Val-tRNA(Val) + 29 Ile-tRNA(Ile) + 72 Leu-tRNA(Leu) + 9 Trp-tRNA(Trp) + 13 Met-tRNA(Met) + 6 Cys-tRNA(Cys) + 14 His-tRNA(His) + 26 Tyr-tRNA(Tyr) + 21 Ala-tRNA(Ala) + 35 Asn-tRNA(Asn) + 21 Gln-tRNA(Gln) + 10 Gly-tRNA(Gly) + 39 Lys-tRNA(Lys) + 33 Phe-tRNA(Phe) + 24 Pro-tRNA(Pro) + 50 Ser-tRNA(Ser) + 22 Thr-tRNA(Thr) + 22 Asp-tRNA(Asp) + 15 s_0428 + 39 s_0748 → 2094 H+ + 1047 ADP + 2094 phosphate + 1047 GDP + 23 tRNA(Val), cytoplasmic + 29 tRNA(Ile), cytoplasmic + 72 tRNA(Leu), cytoplasmic + 9 tRNA(Trp), cytoplasmic + 13 tRNA(Met), cytoplasmic + 6 tRNA(Cys), cytoplasmic + 14 tRNA(His), cytoplasmic + 26 tRNA(Tyr), cytoplasmic + 21 tRNA(Ala), cytoplasmic + 35 tRNA(Asn), cytoplasmic + 21 tRNA(Gln), cytoplasmic + 10 tRNA(Gly), cytoplasmic + 39 tRNA(Lys), cytoplasmic + 33 tRNA(Phe), cytoplasmic + 24 tRNA(Pro), cytoplasmic + 50 tRNA(Ser), cytoplasmic + 22 tRNA(Thr), cytoplasmic + 22 tRNA(Asp), cytoplasmic + 15 s_1583 + 39 s_1591 + KLMA 70282 peptide  (cytoplasm)

17095. r_KLMA_70284_peptide_translation
   503 ATP + 1006 H2O + 503 GTP + 18 Val-tRNA(Val) + 11 Ile-tRNA(Ile) + 17 Leu-tRNA(Leu) + 3 Met-tRNA(Met) + 2 His-tRNA(His) + Tyr-tRNA(Tyr) + 20 Ala-tRNA(Ala) + 9 Asn-tRNA(Asn) + 7 Gln-tRNA(Gln) + 6 Gly-tRNA(Gly) + 39 Lys-tRNA(Lys) + 5 Phe-tRNA(Phe) + 3 Pro-tRNA(Pro) + 33 Ser-tRNA(Ser) + 8 Thr-tRNA(Thr) + 25 Asp-tRNA(Asp) + 12 s_0428 + 32 s_0748 → 1006 H+ + 503 ADP + 1006 phosphate + 503 GDP + 18 tRNA(Val), cytoplasmic + 11 tRNA(Ile), cytoplasmic + 17 tRNA(Leu), cytoplasmic + 3 tRNA(Met), cytoplasmic + 2 tRNA(His), cytoplasmic + tRNA(Tyr), cytoplasmic + 20 tRNA(Ala), cytoplasmic + 9 tRNA(Asn), cytoplasmic + 7 tRNA(Gln), cytoplasmic + 6 tRNA(Gly), cytoplasmic + 39 tRNA(Lys), cytoplasmic + 5 tRNA(Phe), cytoplasmic + 3 tRNA(Pro), cytoplasmic + 33 tRNA(Ser), cytoplasmic + 8 tRNA(Thr), cytoplasmic + 25 tRNA(Asp), cytoplasmic + 12 s_1583 + 32 s_1591 + KLMA 70284 peptide  (cytoplasm)

17096. r_KLMA_70290_peptide_translation
   1199 ATP + 2398 H2O + 1199 GTP + 36 Val-tRNA(Val) + 42 Ile-tRNA(Ile) + 39 Leu-tRNA(Leu) + 9 Trp-tRNA(Trp) + 6 Met-tRNA(Met) + 7 Cys-tRNA(Cys) + 6 His-tRNA(His) + 18 Tyr-tRNA(Tyr) + 41 Ala-tRNA(Ala) + 31 Asn-tRNA(Asn) + 21 Gln-tRNA(Gln) + 39 Gly-tRNA(Gly) + 52 Lys-tRNA(Lys) + 20 Phe-tRNA(Phe) + 19 Pro-tRNA(Pro) + 48 Ser-tRNA(Ser) + 31 Thr-tRNA(Thr) + 43 Asp-tRNA(Asp) + 35 s_0428 + 56 s_0748 → 2398 H+ + 1199 ADP + 2398 phosphate + 1199 GDP + 36 tRNA(Val), cytoplasmic + 42 tRNA(Ile), cytoplasmic + 39 tRNA(Leu), cytoplasmic + 9 tRNA(Trp), cytoplasmic + 6 tRNA(Met), cytoplasmic + 7 tRNA(Cys), cytoplasmic + 6 tRNA(His), cytoplasmic + 18 tRNA(Tyr), cytoplasmic + 41 tRNA(Ala), cytoplasmic + 31 tRNA(Asn), cytoplasmic + 21 tRNA(Gln), cytoplasmic + 39 tRNA(Gly), cytoplasmic + 52 tRNA(Lys), cytoplasmic + 20 tRNA(Phe), cytoplasmic + 19 tRNA(Pro), cytoplasmic + 48 tRNA(Ser), cytoplasmic + 31 tRNA(Thr), cytoplasmic + 43 tRNA(Asp), cytoplasmic + 35 s_1583 + 56 s_1591 + KLMA 70290 peptide  (cytoplasm)

17097. r_KLMA_70297_peptide_translation
   293 ATP + 586 H2O + 293 GTP + 13 Val-tRNA(Val) + 6 Ile-tRNA(Ile) + 12 Leu-tRNA(Leu) + 2 Trp-tRNA(Trp) + 2 Met-tRNA(Met) + 2 Cys-tRNA(Cys) + 2 His-tRNA(His) + Tyr-tRNA(Tyr) + 9 Ala-tRNA(Ala) + 8 Asn-tRNA(Asn) + 2 Gln-tRNA(Gln) + 16 Gly-tRNA(Gly) + 22 Lys-tRNA(Lys) + 6 Phe-tRNA(Phe) + 6 Pro-tRNA(Pro) + 10 Ser-tRNA(Ser) + 4 Thr-tRNA(Thr) + 4 Asp-tRNA(Asp) + 12 s_0428 + 7 s_0748 → 586 H+ + 293 ADP + 586 phosphate + 293 GDP + 13 tRNA(Val), cytoplasmic + 6 tRNA(Ile), cytoplasmic + 12 tRNA(Leu), cytoplasmic + 2 tRNA(Trp), cytoplasmic + 2 tRNA(Met), cytoplasmic + 2 tRNA(Cys), cytoplasmic + 2 tRNA(His), cytoplasmic + tRNA(Tyr), cytoplasmic + 9 tRNA(Ala), cytoplasmic + 8 tRNA(Asn), cytoplasmic + 2 tRNA(Gln), cytoplasmic + 16 tRNA(Gly), cytoplasmic + 22 tRNA(Lys), cytoplasmic + 6 tRNA(Phe), cytoplasmic + 6 tRNA(Pro), cytoplasmic + 10 tRNA(Ser), cytoplasmic + 4 tRNA(Thr), cytoplasmic + 4 tRNA(Asp), cytoplasmic + 12 s_1583 + 7 s_1591 + KLMA 70297 peptide  (cytoplasm)

17098. r_KLMA_70315_peptide_translation
   393 ATP + 786 H2O + 393 GTP + 16 Val-tRNA(Val) + 11 Ile-tRNA(Ile) + 24 Leu-tRNA(Leu) + 5 Met-tRNA(Met) + Cys-tRNA(Cys) + 3 His-tRNA(His) + 11 Tyr-tRNA(Tyr) + 13 Ala-tRNA(Ala) + 3 Asn-tRNA(Asn) + 9 Gln-tRNA(Gln) + 12 Gly-tRNA(Gly) + 15 Lys-tRNA(Lys) + 8 Phe-tRNA(Phe) + 6 Pro-tRNA(Pro) + 12 Ser-tRNA(Ser) + 10 Thr-tRNA(Thr) + 15 Asp-tRNA(Asp) + 11 s_0428 + 11 s_0748 → 786 H+ + 393 ADP + 786 phosphate + 393 GDP + 16 tRNA(Val), cytoplasmic + 11 tRNA(Ile), cytoplasmic + 24 tRNA(Leu), cytoplasmic + 5 tRNA(Met), cytoplasmic + tRNA(Cys), cytoplasmic + 3 tRNA(His), cytoplasmic + 11 tRNA(Tyr), cytoplasmic + 13 tRNA(Ala), cytoplasmic + 3 tRNA(Asn), cytoplasmic + 9 tRNA(Gln), cytoplasmic + 12 tRNA(Gly), cytoplasmic + 15 tRNA(Lys), cytoplasmic + 8 tRNA(Phe), cytoplasmic + 6 tRNA(Pro), cytoplasmic + 12 tRNA(Ser), cytoplasmic + 10 tRNA(Thr), cytoplasmic + 15 tRNA(Asp), cytoplasmic + 11 s_1583 + 11 s_1591 + KLMA 70315 peptide  (cytoplasm)

17099. r_KLMA_70322_peptide_translation
   511 ATP + 1022 H2O + 511 GTP + 23 Val-tRNA(Val) + 16 Ile-tRNA(Ile) + 20 Leu-tRNA(Leu) + Trp-tRNA(Trp) + 2 Met-tRNA(Met) + 5 Cys-tRNA(Cys) + 3 His-tRNA(His) + 9 Tyr-tRNA(Tyr) + 15 Ala-tRNA(Ala) + 8 Asn-tRNA(Asn) + 16 Gln-tRNA(Gln) + 15 Gly-tRNA(Gly) + 19 Lys-tRNA(Lys) + 6 Phe-tRNA(Phe) + 11 Pro-tRNA(Pro) + 19 Ser-tRNA(Ser) + 15 Thr-tRNA(Thr) + 15 Asp-tRNA(Asp) + 16 s_0428 + 21 s_0748 → 1022 H+ + 511 ADP + 1022 phosphate + 511 GDP + 23 tRNA(Val), cytoplasmic + 16 tRNA(Ile), cytoplasmic + 20 tRNA(Leu), cytoplasmic + tRNA(Trp), cytoplasmic + 2 tRNA(Met), cytoplasmic + 5 tRNA(Cys), cytoplasmic + 3 tRNA(His), cytoplasmic + 9 tRNA(Tyr), cytoplasmic + 15 tRNA(Ala), cytoplasmic + 8 tRNA(Asn), cytoplasmic + 16 tRNA(Gln), cytoplasmic + 15 tRNA(Gly), cytoplasmic + 19 tRNA(Lys), cytoplasmic + 6 tRNA(Phe), cytoplasmic + 11 tRNA(Pro), cytoplasmic + 19 tRNA(Ser), cytoplasmic + 15 tRNA(Thr), cytoplasmic + 15 tRNA(Asp), cytoplasmic + 16 s_1583 + 21 s_1591 + KLMA 70322 peptide  (cytoplasm)

17100. r_KLMA_70358_peptide_translation
   389 ATP + 778 H2O + 389 GTP + 11 Val-tRNA(Val) + 9 Ile-tRNA(Ile) + 15 Leu-tRNA(Leu) + 2 Trp-tRNA(Trp) + 5 Met-tRNA(Met) + 6 His-tRNA(His) + 4 Tyr-tRNA(Tyr) + 27 Ala-tRNA(Ala) + 7 Asn-tRNA(Asn) + 6 Gln-tRNA(Gln) + 9 Gly-tRNA(Gly) + 24 Lys-tRNA(Lys) + Phe-tRNA(Phe) + 4 Pro-tRNA(Pro) + 9 Ser-tRNA(Ser) + 6 Thr-tRNA(Thr) + 6 Asp-tRNA(Asp) + 30 s_0428 + 13 s_0748 → 778 H+ + 389 ADP + 778 phosphate + 389 GDP + 11 tRNA(Val), cytoplasmic + 9 tRNA(Ile), cytoplasmic + 15 tRNA(Leu), cytoplasmic + 2 tRNA(Trp), cytoplasmic + 5 tRNA(Met), cytoplasmic + 6 tRNA(His), cytoplasmic + 4 tRNA(Tyr), cytoplasmic + 27 tRNA(Ala), cytoplasmic + 7 tRNA(Asn), cytoplasmic + 6 tRNA(Gln), cytoplasmic + 9 tRNA(Gly), cytoplasmic + 24 tRNA(Lys), cytoplasmic + tRNA(Phe), cytoplasmic + 4 tRNA(Pro), cytoplasmic + 9 tRNA(Ser), cytoplasmic + 6 tRNA(Thr), cytoplasmic + 6 tRNA(Asp), cytoplasmic + 30 s_1583 + 13 s_1591 + KLMA 70358 peptide  (cytoplasm)

17101. r_KLMA_70362_peptide_translation
   2025 ATP + 4050 H2O + 2025 GTP + 46 Val-tRNA(Val) + 43 Ile-tRNA(Ile) + 107 Leu-tRNA(Leu) + 5 Trp-tRNA(Trp) + 14 Met-tRNA(Met) + 2 Cys-tRNA(Cys) + 16 His-tRNA(His) + 30 Tyr-tRNA(Tyr) + 61 Ala-tRNA(Ala) + 52 Asn-tRNA(Asn) + 39 Gln-tRNA(Gln) + 39 Gly-tRNA(Gly) + 109 Lys-tRNA(Lys) + 44 Phe-tRNA(Phe) + 33 Pro-tRNA(Pro) + 80 Ser-tRNA(Ser) + 43 Thr-tRNA(Thr) + 100 Asp-tRNA(Asp) + 28 s_0428 + 121 s_0748 → 4050 H+ + 2025 ADP + 4050 phosphate + 2025 GDP + 46 tRNA(Val), cytoplasmic + 43 tRNA(Ile), cytoplasmic + 107 tRNA(Leu), cytoplasmic + 5 tRNA(Trp), cytoplasmic + 14 tRNA(Met), cytoplasmic + 2 tRNA(Cys), cytoplasmic + 16 tRNA(His), cytoplasmic + 30 tRNA(Tyr), cytoplasmic + 61 tRNA(Ala), cytoplasmic + 52 tRNA(Asn), cytoplasmic + 39 tRNA(Gln), cytoplasmic + 39 tRNA(Gly), cytoplasmic + 109 tRNA(Lys), cytoplasmic + 44 tRNA(Phe), cytoplasmic + 33 tRNA(Pro), cytoplasmic + 80 tRNA(Ser), cytoplasmic + 43 tRNA(Thr), cytoplasmic + 100 tRNA(Asp), cytoplasmic + 28 s_1583 + 121 s_1591 + KLMA 70362 peptide  (cytoplasm)

17102. r_KLMA_70365_peptide_translation
   299 ATP + 598 H2O + 299 GTP + 5 Val-tRNA(Val) + 12 Ile-tRNA(Ile) + 13 Leu-tRNA(Leu) + 3 Trp-tRNA(Trp) + 3 Met-tRNA(Met) + 3 Cys-tRNA(Cys) + 4 His-tRNA(His) + 7 Tyr-tRNA(Tyr) + 10 Ala-tRNA(Ala) + 6 Asn-tRNA(Asn) + 2 Gln-tRNA(Gln) + 7 Gly-tRNA(Gly) + 12 Lys-tRNA(Lys) + 5 Phe-tRNA(Phe) + 15 Pro-tRNA(Pro) + 13 Ser-tRNA(Ser) + 10 Thr-tRNA(Thr) + 12 Asp-tRNA(Asp) + 3 s_0428 + 4 s_0748 → 598 H+ + 299 ADP + 598 phosphate + 299 GDP + 5 tRNA(Val), cytoplasmic + 12 tRNA(Ile), cytoplasmic + 13 tRNA(Leu), cytoplasmic + 3 tRNA(Trp), cytoplasmic + 3 tRNA(Met), cytoplasmic + 3 tRNA(Cys), cytoplasmic + 4 tRNA(His), cytoplasmic + 7 tRNA(Tyr), cytoplasmic + 10 tRNA(Ala), cytoplasmic + 6 tRNA(Asn), cytoplasmic + 2 tRNA(Gln), cytoplasmic + 7 tRNA(Gly), cytoplasmic + 12 tRNA(Lys), cytoplasmic + 5 tRNA(Phe), cytoplasmic + 15 tRNA(Pro), cytoplasmic + 13 tRNA(Ser), cytoplasmic + 10 tRNA(Thr), cytoplasmic + 12 tRNA(Asp), cytoplasmic + 3 s_1583 + 4 s_1591 + KLMA 70365 peptide  (cytoplasm)

17103. r_KLMA_70380_peptide_translation
   779 ATP + 1558 H2O + 779 GTP + 20 Val-tRNA(Val) + 23 Ile-tRNA(Ile) + 42 Leu-tRNA(Leu) + 4 Trp-tRNA(Trp) + 7 Met-tRNA(Met) + 6 Cys-tRNA(Cys) + 7 His-tRNA(His) + 14 Tyr-tRNA(Tyr) + 23 Ala-tRNA(Ala) + 22 Asn-tRNA(Asn) + 12 Gln-tRNA(Gln) + 17 Gly-tRNA(Gly) + 34 Lys-tRNA(Lys) + 21 Phe-tRNA(Phe) + 10 Pro-tRNA(Pro) + 29 Ser-tRNA(Ser) + 25 Thr-tRNA(Thr) + 25 Asp-tRNA(Asp) + 20 s_0428 + 28 s_0748 → 1558 H+ + 779 ADP + 1558 phosphate + 779 GDP + 20 tRNA(Val), cytoplasmic + 23 tRNA(Ile), cytoplasmic + 42 tRNA(Leu), cytoplasmic + 4 tRNA(Trp), cytoplasmic + 7 tRNA(Met), cytoplasmic + 6 tRNA(Cys), cytoplasmic + 7 tRNA(His), cytoplasmic + 14 tRNA(Tyr), cytoplasmic + 23 tRNA(Ala), cytoplasmic + 22 tRNA(Asn), cytoplasmic + 12 tRNA(Gln), cytoplasmic + 17 tRNA(Gly), cytoplasmic + 34 tRNA(Lys), cytoplasmic + 21 tRNA(Phe), cytoplasmic + 10 tRNA(Pro), cytoplasmic + 29 tRNA(Ser), cytoplasmic + 25 tRNA(Thr), cytoplasmic + 25 tRNA(Asp), cytoplasmic + 20 s_1583 + 28 s_1591 + KLMA 70380 peptide  (cytoplasm)

17104. r_KLMA_70414_peptide_translation
   525 ATP + 1050 H2O + 525 GTP + 22 Val-tRNA(Val) + 14 Ile-tRNA(Ile) + 17 Leu-tRNA(Leu) + 3 Trp-tRNA(Trp) + 8 Met-tRNA(Met) + Cys-tRNA(Cys) + 7 His-tRNA(His) + 5 Tyr-tRNA(Tyr) + 16 Ala-tRNA(Ala) + 9 Asn-tRNA(Asn) + 12 Gln-tRNA(Gln) + 18 Gly-tRNA(Gly) + 38 Lys-tRNA(Lys) + 6 Phe-tRNA(Phe) + 12 Pro-tRNA(Pro) + 14 Ser-tRNA(Ser) + 14 Thr-tRNA(Thr) + 7 Asp-tRNA(Asp) + 18 s_0428 + 21 s_0748 → 1050 H+ + 525 ADP + 1050 phosphate + 525 GDP + 22 tRNA(Val), cytoplasmic + 14 tRNA(Ile), cytoplasmic + 17 tRNA(Leu), cytoplasmic + 3 tRNA(Trp), cytoplasmic + 8 tRNA(Met), cytoplasmic + tRNA(Cys), cytoplasmic + 7 tRNA(His), cytoplasmic + 5 tRNA(Tyr), cytoplasmic + 16 tRNA(Ala), cytoplasmic + 9 tRNA(Asn), cytoplasmic + 12 tRNA(Gln), cytoplasmic + 18 tRNA(Gly), cytoplasmic + 38 tRNA(Lys), cytoplasmic + 6 tRNA(Phe), cytoplasmic + 12 tRNA(Pro), cytoplasmic + 14 tRNA(Ser), cytoplasmic + 14 tRNA(Thr), cytoplasmic + 7 tRNA(Asp), cytoplasmic + 18 s_1583 + 21 s_1591 + KLMA 70414 peptide  (cytoplasm)

17105. r_KLMA_70415_peptide_translation
   573 ATP + 1146 H2O + 573 GTP + 12 Val-tRNA(Val) + 9 Ile-tRNA(Ile) + 17 Leu-tRNA(Leu) + 2 Trp-tRNA(Trp) + 9 Met-tRNA(Met) + 4 His-tRNA(His) + 5 Tyr-tRNA(Tyr) + 26 Ala-tRNA(Ala) + 11 Asn-tRNA(Asn) + 11 Gln-tRNA(Gln) + 21 Gly-tRNA(Gly) + 29 Lys-tRNA(Lys) + 7 Phe-tRNA(Phe) + 8 Pro-tRNA(Pro) + 32 Ser-tRNA(Ser) + 10 Thr-tRNA(Thr) + 12 Asp-tRNA(Asp) + 24 s_0428 + 37 s_0748 → 1146 H+ + 573 ADP + 1146 phosphate + 573 GDP + 12 tRNA(Val), cytoplasmic + 9 tRNA(Ile), cytoplasmic + 17 tRNA(Leu), cytoplasmic + 2 tRNA(Trp), cytoplasmic + 9 tRNA(Met), cytoplasmic + 4 tRNA(His), cytoplasmic + 5 tRNA(Tyr), cytoplasmic + 26 tRNA(Ala), cytoplasmic + 11 tRNA(Asn), cytoplasmic + 11 tRNA(Gln), cytoplasmic + 21 tRNA(Gly), cytoplasmic + 29 tRNA(Lys), cytoplasmic + 7 tRNA(Phe), cytoplasmic + 8 tRNA(Pro), cytoplasmic + 32 tRNA(Ser), cytoplasmic + 10 tRNA(Thr), cytoplasmic + 12 tRNA(Asp), cytoplasmic + 24 s_1583 + 37 s_1591 + KLMA 70415 peptide  (cytoplasm)

17106. r_KLMA_70417_peptide_translation
   1355 ATP + 2710 H2O + 1355 GTP + 47 Val-tRNA(Val) + 38 Ile-tRNA(Ile) + 72 Leu-tRNA(Leu) + 7 Trp-tRNA(Trp) + 17 Met-tRNA(Met) + 9 Cys-tRNA(Cys) + 15 His-tRNA(His) + 22 Tyr-tRNA(Tyr) + 34 Ala-tRNA(Ala) + 33 Asn-tRNA(Asn) + 28 Gln-tRNA(Gln) + 25 Gly-tRNA(Gly) + 58 Lys-tRNA(Lys) + 34 Phe-tRNA(Phe) + 23 Pro-tRNA(Pro) + 53 Ser-tRNA(Ser) + 27 Thr-tRNA(Thr) + 42 Asp-tRNA(Asp) + 38 s_0428 + 55 s_0748 → 2710 H+ + 1355 ADP + 2710 phosphate + 1355 GDP + 47 tRNA(Val), cytoplasmic + 38 tRNA(Ile), cytoplasmic + 72 tRNA(Leu), cytoplasmic + 7 tRNA(Trp), cytoplasmic + 17 tRNA(Met), cytoplasmic + 9 tRNA(Cys), cytoplasmic + 15 tRNA(His), cytoplasmic + 22 tRNA(Tyr), cytoplasmic + 34 tRNA(Ala), cytoplasmic + 33 tRNA(Asn), cytoplasmic + 28 tRNA(Gln), cytoplasmic + 25 tRNA(Gly), cytoplasmic + 58 tRNA(Lys), cytoplasmic + 34 tRNA(Phe), cytoplasmic + 23 tRNA(Pro), cytoplasmic + 53 tRNA(Ser), cytoplasmic + 27 tRNA(Thr), cytoplasmic + 42 tRNA(Asp), cytoplasmic + 38 s_1583 + 55 s_1591 + KLMA 70417 peptide  (cytoplasm)

17107. r_KLMA_70419_peptide_translation
   991 ATP + 1982 H2O + 991 GTP + 28 Val-tRNA(Val) + 18 Ile-tRNA(Ile) + 34 Leu-tRNA(Leu) + 2 Trp-tRNA(Trp) + 12 Met-tRNA(Met) + 8 His-tRNA(His) + 14 Tyr-tRNA(Tyr) + 43 Ala-tRNA(Ala) + 19 Asn-tRNA(Asn) + 19 Gln-tRNA(Gln) + 23 Gly-tRNA(Gly) + 52 Lys-tRNA(Lys) + 19 Phe-tRNA(Phe) + 22 Pro-tRNA(Pro) + 35 Ser-tRNA(Ser) + 13 Thr-tRNA(Thr) + 54 Asp-tRNA(Asp) + 21 s_0428 + 59 s_0748 → 1982 H+ + 991 ADP + 1982 phosphate + 991 GDP + 28 tRNA(Val), cytoplasmic + 18 tRNA(Ile), cytoplasmic + 34 tRNA(Leu), cytoplasmic + 2 tRNA(Trp), cytoplasmic + 12 tRNA(Met), cytoplasmic + 8 tRNA(His), cytoplasmic + 14 tRNA(Tyr), cytoplasmic + 43 tRNA(Ala), cytoplasmic + 19 tRNA(Asn), cytoplasmic + 19 tRNA(Gln), cytoplasmic + 23 tRNA(Gly), cytoplasmic + 52 tRNA(Lys), cytoplasmic + 19 tRNA(Phe), cytoplasmic + 22 tRNA(Pro), cytoplasmic + 35 tRNA(Ser), cytoplasmic + 13 tRNA(Thr), cytoplasmic + 54 tRNA(Asp), cytoplasmic + 21 s_1583 + 59 s_1591 + KLMA 70419 peptide  (cytoplasm)

17108. r_KLMA_70422_peptide_translation
   945 ATP + 1890 H2O + 945 GTP + 33 Val-tRNA(Val) + 29 Ile-tRNA(Ile) + 34 Leu-tRNA(Leu) + 3 Trp-tRNA(Trp) + 12 Met-tRNA(Met) + 6 Cys-tRNA(Cys) + 2 His-tRNA(His) + 11 Tyr-tRNA(Tyr) + 38 Ala-tRNA(Ala) + 14 Asn-tRNA(Asn) + 13 Gln-tRNA(Gln) + 36 Gly-tRNA(Gly) + 38 Lys-tRNA(Lys) + 14 Phe-tRNA(Phe) + 29 Pro-tRNA(Pro) + 30 Ser-tRNA(Ser) + 24 Thr-tRNA(Thr) + 30 Asp-tRNA(Asp) + 32 s_0428 + 44 s_0748 → 1890 H+ + 945 ADP + 1890 phosphate + 945 GDP + 33 tRNA(Val), cytoplasmic + 29 tRNA(Ile), cytoplasmic + 34 tRNA(Leu), cytoplasmic + 3 tRNA(Trp), cytoplasmic + 12 tRNA(Met), cytoplasmic + 6 tRNA(Cys), cytoplasmic + 2 tRNA(His), cytoplasmic + 11 tRNA(Tyr), cytoplasmic + 38 tRNA(Ala), cytoplasmic + 14 tRNA(Asn), cytoplasmic + 13 tRNA(Gln), cytoplasmic + 36 tRNA(Gly), cytoplasmic + 38 tRNA(Lys), cytoplasmic + 14 tRNA(Phe), cytoplasmic + 29 tRNA(Pro), cytoplasmic + 30 tRNA(Ser), cytoplasmic + 24 tRNA(Thr), cytoplasmic + 30 tRNA(Asp), cytoplasmic + 32 s_1583 + 44 s_1591 + KLMA 70422 peptide  (cytoplasm)

17109. r_KLMA_70440_peptide_translation
   625 ATP + 1250 H2O + 625 GTP + 30 Val-tRNA(Val) + 14 Ile-tRNA(Ile) + 26 Leu-tRNA(Leu) + 3 Trp-tRNA(Trp) + 22 Met-tRNA(Met) + Cys-tRNA(Cys) + 10 His-tRNA(His) + 7 Tyr-tRNA(Tyr) + 18 Ala-tRNA(Ala) + 16 Asn-tRNA(Asn) + 18 Gln-tRNA(Gln) + 19 Gly-tRNA(Gly) + 21 Lys-tRNA(Lys) + 8 Phe-tRNA(Phe) + 9 Pro-tRNA(Pro) + 19 Ser-tRNA(Ser) + 15 Thr-tRNA(Thr) + 17 Asp-tRNA(Asp) + 15 s_0428 + 24 s_0748 → 1250 H+ + 625 ADP + 1250 phosphate + 625 GDP + 30 tRNA(Val), cytoplasmic + 14 tRNA(Ile), cytoplasmic + 26 tRNA(Leu), cytoplasmic + 3 tRNA(Trp), cytoplasmic + 22 tRNA(Met), cytoplasmic + tRNA(Cys), cytoplasmic + 10 tRNA(His), cytoplasmic + 7 tRNA(Tyr), cytoplasmic + 18 tRNA(Ala), cytoplasmic + 16 tRNA(Asn), cytoplasmic + 18 tRNA(Gln), cytoplasmic + 19 tRNA(Gly), cytoplasmic + 21 tRNA(Lys), cytoplasmic + 8 tRNA(Phe), cytoplasmic + 9 tRNA(Pro), cytoplasmic + 19 tRNA(Ser), cytoplasmic + 15 tRNA(Thr), cytoplasmic + 17 tRNA(Asp), cytoplasmic + 15 s_1583 + 24 s_1591 + KLMA 70440 peptide  (cytoplasm)

17110. r_KLMA_70445_peptide_translation
   417 ATP + 834 H2O + 417 GTP + 10 Val-tRNA(Val) + 11 Ile-tRNA(Ile) + 16 Leu-tRNA(Leu) + 2 Met-tRNA(Met) + 2 His-tRNA(His) + 2 Tyr-tRNA(Tyr) + 13 Ala-tRNA(Ala) + 9 Asn-tRNA(Asn) + 10 Gln-tRNA(Gln) + 9 Gly-tRNA(Gly) + 39 Lys-tRNA(Lys) + 4 Phe-tRNA(Phe) + 4 Pro-tRNA(Pro) + 15 Ser-tRNA(Ser) + 12 Thr-tRNA(Thr) + 9 Asp-tRNA(Asp) + 20 s_0428 + 21 s_0748 → 834 H+ + 417 ADP + 834 phosphate + 417 GDP + 10 tRNA(Val), cytoplasmic + 11 tRNA(Ile), cytoplasmic + 16 tRNA(Leu), cytoplasmic + 2 tRNA(Met), cytoplasmic + 2 tRNA(His), cytoplasmic + 2 tRNA(Tyr), cytoplasmic + 13 tRNA(Ala), cytoplasmic + 9 tRNA(Asn), cytoplasmic + 10 tRNA(Gln), cytoplasmic + 9 tRNA(Gly), cytoplasmic + 39 tRNA(Lys), cytoplasmic + 4 tRNA(Phe), cytoplasmic + 4 tRNA(Pro), cytoplasmic + 15 tRNA(Ser), cytoplasmic + 12 tRNA(Thr), cytoplasmic + 9 tRNA(Asp), cytoplasmic + 20 s_1583 + 21 s_1591 + KLMA 70445 peptide  (cytoplasm)

17111. r_KLMA_70449_peptide_translation
   1197 ATP + 2394 H2O + 1197 GTP + 35 Val-tRNA(Val) + 53 Ile-tRNA(Ile) + 56 Leu-tRNA(Leu) + 6 Trp-tRNA(Trp) + 13 Met-tRNA(Met) + 5 Cys-tRNA(Cys) + 9 His-tRNA(His) + 16 Tyr-tRNA(Tyr) + 32 Ala-tRNA(Ala) + 23 Asn-tRNA(Asn) + 24 Gln-tRNA(Gln) + 27 Gly-tRNA(Gly) + 55 Lys-tRNA(Lys) + 28 Phe-tRNA(Phe) + 26 Pro-tRNA(Pro) + 49 Ser-tRNA(Ser) + 35 Thr-tRNA(Thr) + 39 Asp-tRNA(Asp) + 31 s_0428 + 36 s_0748 → 2394 H+ + 1197 ADP + 2394 phosphate + 1197 GDP + 35 tRNA(Val), cytoplasmic + 53 tRNA(Ile), cytoplasmic + 56 tRNA(Leu), cytoplasmic + 6 tRNA(Trp), cytoplasmic + 13 tRNA(Met), cytoplasmic + 5 tRNA(Cys), cytoplasmic + 9 tRNA(His), cytoplasmic + 16 tRNA(Tyr), cytoplasmic + 32 tRNA(Ala), cytoplasmic + 23 tRNA(Asn), cytoplasmic + 24 tRNA(Gln), cytoplasmic + 27 tRNA(Gly), cytoplasmic + 55 tRNA(Lys), cytoplasmic + 28 tRNA(Phe), cytoplasmic + 26 tRNA(Pro), cytoplasmic + 49 tRNA(Ser), cytoplasmic + 35 tRNA(Thr), cytoplasmic + 39 tRNA(Asp), cytoplasmic + 31 s_1583 + 36 s_1591 + KLMA 70449 peptide  (cytoplasm)

17112. r_KLMA_80023_peptide_translation
   1113 ATP + 2226 H2O + 1113 GTP + 19 Val-tRNA(Val) + 34 Ile-tRNA(Ile) + 49 Leu-tRNA(Leu) + 12 Trp-tRNA(Trp) + 15 Met-tRNA(Met) + 3 Cys-tRNA(Cys) + 13 His-tRNA(His) + 28 Tyr-tRNA(Tyr) + 32 Ala-tRNA(Ala) + 22 Asn-tRNA(Asn) + 15 Gln-tRNA(Gln) + 48 Gly-tRNA(Gly) + 41 Lys-tRNA(Lys) + 29 Phe-tRNA(Phe) + 35 Pro-tRNA(Pro) + 25 Ser-tRNA(Ser) + 36 Thr-tRNA(Thr) + 39 Asp-tRNA(Asp) + 19 s_0428 + 42 s_0748 → 2226 H+ + 1113 ADP + 2226 phosphate + 1113 GDP + 19 tRNA(Val), cytoplasmic + 34 tRNA(Ile), cytoplasmic + 49 tRNA(Leu), cytoplasmic + 12 tRNA(Trp), cytoplasmic + 15 tRNA(Met), cytoplasmic + 3 tRNA(Cys), cytoplasmic + 13 tRNA(His), cytoplasmic + 28 tRNA(Tyr), cytoplasmic + 32 tRNA(Ala), cytoplasmic + 22 tRNA(Asn), cytoplasmic + 15 tRNA(Gln), cytoplasmic + 48 tRNA(Gly), cytoplasmic + 41 tRNA(Lys), cytoplasmic + 29 tRNA(Phe), cytoplasmic + 35 tRNA(Pro), cytoplasmic + 25 tRNA(Ser), cytoplasmic + 36 tRNA(Thr), cytoplasmic + 39 tRNA(Asp), cytoplasmic + 19 s_1583 + 42 s_1591 + KLMA 80023 peptide  (cytoplasm)

17113. r_KLMA_80030_peptide_translation
   567 ATP + 1134 H2O + 567 GTP + 20 Val-tRNA(Val) + 4 Ile-tRNA(Ile) + 16 Leu-tRNA(Leu) + 9 Met-tRNA(Met) + 4 Cys-tRNA(Cys) + 6 His-tRNA(His) + 8 Tyr-tRNA(Tyr) + 32 Ala-tRNA(Ala) + 17 Asn-tRNA(Asn) + 16 Gln-tRNA(Gln) + 14 Gly-tRNA(Gly) + 31 Lys-tRNA(Lys) + 5 Phe-tRNA(Phe) + 11 Pro-tRNA(Pro) + 22 Ser-tRNA(Ser) + 11 Thr-tRNA(Thr) + 11 Asp-tRNA(Asp) + 21 s_0428 + 25 s_0748 → 1134 H+ + 567 ADP + 1134 phosphate + 567 GDP + 20 tRNA(Val), cytoplasmic + 4 tRNA(Ile), cytoplasmic + 16 tRNA(Leu), cytoplasmic + 9 tRNA(Met), cytoplasmic + 4 tRNA(Cys), cytoplasmic + 6 tRNA(His), cytoplasmic + 8 tRNA(Tyr), cytoplasmic + 32 tRNA(Ala), cytoplasmic + 17 tRNA(Asn), cytoplasmic + 16 tRNA(Gln), cytoplasmic + 14 tRNA(Gly), cytoplasmic + 31 tRNA(Lys), cytoplasmic + 5 tRNA(Phe), cytoplasmic + 11 tRNA(Pro), cytoplasmic + 22 tRNA(Ser), cytoplasmic + 11 tRNA(Thr), cytoplasmic + 11 tRNA(Asp), cytoplasmic + 21 s_1583 + 25 s_1591 + KLMA 80030 peptide  (cytoplasm)

17114. r_KLMA_80081_peptide_translation
   407 ATP + 814 H2O + 407 GTP + 8 Val-tRNA(Val) + 6 Ile-tRNA(Ile) + 13 Leu-tRNA(Leu) + Trp-tRNA(Trp) + 10 Met-tRNA(Met) + 4 Cys-tRNA(Cys) + 3 His-tRNA(His) + 4 Tyr-tRNA(Tyr) + 18 Ala-tRNA(Ala) + 9 Asn-tRNA(Asn) + 7 Gln-tRNA(Gln) + 5 Gly-tRNA(Gly) + 23 Lys-tRNA(Lys) + 10 Phe-tRNA(Phe) + 5 Pro-tRNA(Pro) + 10 Ser-tRNA(Ser) + 5 Thr-tRNA(Thr) + 9 Asp-tRNA(Asp) + 26 s_0428 + 27 s_0748 → 814 H+ + 407 ADP + 814 phosphate + 407 GDP + 8 tRNA(Val), cytoplasmic + 6 tRNA(Ile), cytoplasmic + 13 tRNA(Leu), cytoplasmic + tRNA(Trp), cytoplasmic + 10 tRNA(Met), cytoplasmic + 4 tRNA(Cys), cytoplasmic + 3 tRNA(His), cytoplasmic + 4 tRNA(Tyr), cytoplasmic + 18 tRNA(Ala), cytoplasmic + 9 tRNA(Asn), cytoplasmic + 7 tRNA(Gln), cytoplasmic + 5 tRNA(Gly), cytoplasmic + 23 tRNA(Lys), cytoplasmic + 10 tRNA(Phe), cytoplasmic + 5 tRNA(Pro), cytoplasmic + 10 tRNA(Ser), cytoplasmic + 5 tRNA(Thr), cytoplasmic + 9 tRNA(Asp), cytoplasmic + 26 s_1583 + 27 s_1591 + KLMA 80081 peptide  (cytoplasm)

17115. r_KLMA_80096_peptide_translation
   385 ATP + 770 H2O + 385 GTP + 27 Val-tRNA(Val) + 18 Ile-tRNA(Ile) + 10 Leu-tRNA(Leu) + 2 Met-tRNA(Met) + Cys-tRNA(Cys) + 4 His-tRNA(His) + 6 Tyr-tRNA(Tyr) + 6 Ala-tRNA(Ala) + 12 Asn-tRNA(Asn) + 8 Gln-tRNA(Gln) + 12 Gly-tRNA(Gly) + 21 Lys-tRNA(Lys) + 6 Phe-tRNA(Phe) + 4 Pro-tRNA(Pro) + 9 Ser-tRNA(Ser) + 13 Thr-tRNA(Thr) + 10 Asp-tRNA(Asp) + 11 s_0428 + 12 s_0748 → 770 H+ + 385 ADP + 770 phosphate + 385 GDP + 27 tRNA(Val), cytoplasmic + 18 tRNA(Ile), cytoplasmic + 10 tRNA(Leu), cytoplasmic + 2 tRNA(Met), cytoplasmic + tRNA(Cys), cytoplasmic + 4 tRNA(His), cytoplasmic + 6 tRNA(Tyr), cytoplasmic + 6 tRNA(Ala), cytoplasmic + 12 tRNA(Asn), cytoplasmic + 8 tRNA(Gln), cytoplasmic + 12 tRNA(Gly), cytoplasmic + 21 tRNA(Lys), cytoplasmic + 6 tRNA(Phe), cytoplasmic + 4 tRNA(Pro), cytoplasmic + 9 tRNA(Ser), cytoplasmic + 13 tRNA(Thr), cytoplasmic + 10 tRNA(Asp), cytoplasmic + 11 s_1583 + 12 s_1591 + KLMA 80096 peptide  (cytoplasm)

17116. r_KLMA_80126_peptide_translation
   1411 ATP + 2822 H2O + 1411 GTP + 40 Val-tRNA(Val) + 44 Ile-tRNA(Ile) + 56 Leu-tRNA(Leu) + 2 Trp-tRNA(Trp) + 12 Met-tRNA(Met) + 5 Cys-tRNA(Cys) + 14 His-tRNA(His) + 31 Tyr-tRNA(Tyr) + 23 Ala-tRNA(Ala) + 33 Asn-tRNA(Asn) + 34 Gln-tRNA(Gln) + 36 Gly-tRNA(Gly) + 69 Lys-tRNA(Lys) + 36 Phe-tRNA(Phe) + 27 Pro-tRNA(Pro) + 51 Ser-tRNA(Ser) + 32 Thr-tRNA(Thr) + 50 Asp-tRNA(Asp) + 39 s_0428 + 71 s_0748 → 2822 H+ + 1411 ADP + 2822 phosphate + 1411 GDP + 40 tRNA(Val), cytoplasmic + 44 tRNA(Ile), cytoplasmic + 56 tRNA(Leu), cytoplasmic + 2 tRNA(Trp), cytoplasmic + 12 tRNA(Met), cytoplasmic + 5 tRNA(Cys), cytoplasmic + 14 tRNA(His), cytoplasmic + 31 tRNA(Tyr), cytoplasmic + 23 tRNA(Ala), cytoplasmic + 33 tRNA(Asn), cytoplasmic + 34 tRNA(Gln), cytoplasmic + 36 tRNA(Gly), cytoplasmic + 69 tRNA(Lys), cytoplasmic + 36 tRNA(Phe), cytoplasmic + 27 tRNA(Pro), cytoplasmic + 51 tRNA(Ser), cytoplasmic + 32 tRNA(Thr), cytoplasmic + 50 tRNA(Asp), cytoplasmic + 39 s_1583 + 71 s_1591 + KLMA 80126 peptide  (cytoplasm)

17117. r_KLMA_80170_peptide_translation
   1257 ATP + 2514 H2O + 1257 GTP + 35 Val-tRNA(Val) + 29 Ile-tRNA(Ile) + 51 Leu-tRNA(Leu) + Trp-tRNA(Trp) + 11 Met-tRNA(Met) + 7 Cys-tRNA(Cys) + 8 His-tRNA(His) + 14 Tyr-tRNA(Tyr) + 57 Ala-tRNA(Ala) + 23 Asn-tRNA(Asn) + 28 Gln-tRNA(Gln) + 31 Gly-tRNA(Gly) + 64 Lys-tRNA(Lys) + 26 Phe-tRNA(Phe) + 28 Pro-tRNA(Pro) + 34 Ser-tRNA(Ser) + 29 Thr-tRNA(Thr) + 51 Asp-tRNA(Asp) + 31 s_0428 + 70 s_0748 → 2514 H+ + 1257 ADP + 2514 phosphate + 1257 GDP + 35 tRNA(Val), cytoplasmic + 29 tRNA(Ile), cytoplasmic + 51 tRNA(Leu), cytoplasmic + tRNA(Trp), cytoplasmic + 11 tRNA(Met), cytoplasmic + 7 tRNA(Cys), cytoplasmic + 8 tRNA(His), cytoplasmic + 14 tRNA(Tyr), cytoplasmic + 57 tRNA(Ala), cytoplasmic + 23 tRNA(Asn), cytoplasmic + 28 tRNA(Gln), cytoplasmic + 31 tRNA(Gly), cytoplasmic + 64 tRNA(Lys), cytoplasmic + 26 tRNA(Phe), cytoplasmic + 28 tRNA(Pro), cytoplasmic + 34 tRNA(Ser), cytoplasmic + 29 tRNA(Thr), cytoplasmic + 51 tRNA(Asp), cytoplasmic + 31 s_1583 + 70 s_1591 + KLMA 80170 peptide  (cytoplasm)

17118. r_KLMA_80194_peptide_translation
   581 ATP + 1162 H2O + 581 GTP + 11 Val-tRNA(Val) + 10 Ile-tRNA(Ile) + 18 Leu-tRNA(Leu) + 5 Trp-tRNA(Trp) + 8 Met-tRNA(Met) + Cys-tRNA(Cys) + 4 His-tRNA(His) + 2 Tyr-tRNA(Tyr) + 17 Ala-tRNA(Ala) + 11 Asn-tRNA(Asn) + 7 Gln-tRNA(Gln) + 18 Gly-tRNA(Gly) + 68 Lys-tRNA(Lys) + 6 Phe-tRNA(Phe) + 4 Pro-tRNA(Pro) + 23 Ser-tRNA(Ser) + 15 Thr-tRNA(Thr) + 28 Asp-tRNA(Asp) + 13 s_0428 + 21 s_0748 → 1162 H+ + 581 ADP + 1162 phosphate + 581 GDP + 11 tRNA(Val), cytoplasmic + 10 tRNA(Ile), cytoplasmic + 18 tRNA(Leu), cytoplasmic + 5 tRNA(Trp), cytoplasmic + 8 tRNA(Met), cytoplasmic + tRNA(Cys), cytoplasmic + 4 tRNA(His), cytoplasmic + 2 tRNA(Tyr), cytoplasmic + 17 tRNA(Ala), cytoplasmic + 11 tRNA(Asn), cytoplasmic + 7 tRNA(Gln), cytoplasmic + 18 tRNA(Gly), cytoplasmic + 68 tRNA(Lys), cytoplasmic + 6 tRNA(Phe), cytoplasmic + 4 tRNA(Pro), cytoplasmic + 23 tRNA(Ser), cytoplasmic + 15 tRNA(Thr), cytoplasmic + 28 tRNA(Asp), cytoplasmic + 13 s_1583 + 21 s_1591 + KLMA 80194 peptide  (cytoplasm)